Pathway: Microbial metabolism in diverse environments - Halomonas cupida (part 1 of 3)
KEGG pathway hck01120
Organism: Halomonas cupida (Prokaryotes > Bacteria > other Gammaproteobacteria > Halomonas)
Genes are placed on KEGG's reference pathway by orthology. The organism may not use every step.
Class: Pathway map

Xylene degradation, xylene => methylbenzoate (module M00537, complete in this genome):
Step 1: p-Xylene <=> 4-Methylbenzyl alcohol. p-Xylene + Oxygen + 2 Reduced ferredoxin + 2 H+ <=> 4-Methylbenzyl alcohol + 2 Oxidized ferredoxin + H2O (R05288, EC 1.14.15.26). Catalysed by toluene methyl-monooxygenase: MRB56_16160; toluene methyl-monooxygenase electron transfer component: MRB56_16155.
Step 2: 4-Methylbenzyl alcohol <=> p-Tolualdehyde. 4-Methylbenzyl alcohol + NAD+ <=> p-Tolualdehyde + NADH + H+ (R05282, EC 1.1.1.90). Catalysed by aryl-alcohol dehydrogenase: MRB56_16200.
Step 3: p-Tolualdehyde <=> Toluate. p-Tolualdehyde + NADP+ + H2O <=> Toluate + NADPH + H+ (R05289, EC 1.2.1.28). Catalysed by benzaldehyde dehydrogenase (NAD): MRB56_05630, MRB56_16205, MRB56_16350.
Step 4: New starting compound: o-Xylene <=> 2-Methylbenzyl alcohol. o-Xylene + Oxygen + 2 Reduced ferredoxin + 2 H+ <=> 2-Methylbenzyl alcohol + 2 Oxidized ferredoxin + H2O (R05442, EC 1.14.15.26). Catalysed by toluene methyl-monooxygenase: MRB56_16160; toluene methyl-monooxygenase electron transfer component: MRB56_16155.
Step 5: 2-Methylbenzyl alcohol <=> 2-Methylbenzaldehyde. 2-Methylbenzyl alcohol + NAD+ <=> 2-Methylbenzaldehyde + NADH + H+ (R05348, EC 1.1.1.90). Catalysed by aryl-alcohol dehydrogenase: MRB56_16200.
Step 6: 2-Methylbenzaldehyde <=> o-Toluate. 2-Methylbenzaldehyde + NADP+ + H2O <=> o-Toluate + NADPH + H+ (R05663, EC 1.2.1.28). Catalysed by benzaldehyde dehydrogenase (NAD): MRB56_05630, MRB56_16205, MRB56_16350.
Step 7: New starting compound: m-Xylene <=> 3-Methylbenzyl alcohol. m-Xylene + Oxygen + 2 Reduced ferredoxin + 2 H+ <=> 3-Methylbenzyl alcohol + 2 Oxidized ferredoxin + H2O (R05443, EC 1.14.15.26). Catalysed by toluene methyl-monooxygenase: MRB56_16160; toluene methyl-monooxygenase electron transfer component: MRB56_16155.
Step 8: 3-Methylbenzyl alcohol <=> 3-Methylbenzaldehyde. 3-Methylbenzyl alcohol + NAD+ <=> 3-Methylbenzaldehyde + NADH + H+ (R05347, EC 1.1.1.90). Catalysed by aryl-alcohol dehydrogenase: MRB56_16200.
Step 9: 3-Methylbenzaldehyde <=> m-Methylbenzoate. 3-Methylbenzaldehyde + NADP+ + H2O <=> m-Methylbenzoate + NADPH + H+ (R05664, EC 1.2.1.28). Catalysed by benzaldehyde dehydrogenase (NAD): MRB56_05630, MRB56_16205, MRB56_16350.

Benzoate degradation, benzoate => catechol / methylbenzoate => methylcatechol (module M00551, complete in this genome):
Step 1: Benzoate <=> (1R,6S)-1,6-Dihydroxycyclohexa-2,4-diene-1-carboxylate. Benzoate + NADH + H+ + Oxygen <=> (1R,6S)-1,6-Dihydroxycyclohexa-2,4-diene-1-carboxylate + NAD+ (R05621, EC 1.14.12.10). Catalysed by benzoate/toluate 1,2-dioxygenase subunit alpha: MRB56_16260, MRB56_20885; benzoate/toluate 1,2-dioxygenase subunit beta: benB (MRB56_16255), benB (MRB56_20880); benzoate/toluate 1,2-dioxygenase reductase component: MRB56_16250, MRB56_20875.
Step 2: (1R,6S)-1,6-Dihydroxycyclohexa-2,4-diene-1-carboxylate <=> Catechol. (1R,6S)-1,6-Dihydroxycyclohexa-2,4-diene-1-carboxylate + NAD+ <=> Catechol + NADH + CO2 + H+ (R00813, EC 1.3.1.25). Catalysed by dihydroxycyclohexadiene carboxylate dehydrogenase: MRB56_16245, MRB56_20870.
Step 3: New starting compound: Toluate <=> cis-1,2-Dihydroxy-4-methylcyclohexa-3,5-diene-1-carboxylate. Toluate + Oxygen + NADH + H+ <=> cis-1,2-Dihydroxy-4-methylcyclohexa-3,5-diene-1-carboxylate + NAD+ (R05290, EC 1.14.12.-). Catalysed by benzoate/toluate 1,2-dioxygenase subunit alpha: MRB56_16260, MRB56_20885; benzoate/toluate 1,2-dioxygenase subunit beta: benB; benzoate/toluate 1,2-dioxygenase reductase component: MRB56_16250, MRB56_20875.
Step 4: cis-1,2-Dihydroxy-4-methylcyclohexa-3,5-diene-1-carboxylate <=> 4-Methylcatechol. cis-1,2-Dihydroxy-4-methylcyclohexa-3,5-diene-1-carboxylate + NAD+ <=> 4-Methylcatechol + CO2 + NADH + H+ (R05292, EC 1.3.1.67). Catalysed by dihydroxycyclohexadiene carboxylate dehydrogenase: MRB56_16245, MRB56_20870.
Step 5: New starting compound: o-Toluate <=> 1,2-Dihydroxy-6-methylcyclohexa-3,5-dienecarboxylate. o-Toluate + Oxygen + NADH + H+ <=> 1,2-Dihydroxy-6-methylcyclohexa-3,5-dienecarboxylate + NAD+ (R05428, EC 1.14.12.-). Catalysed by benzoate/toluate 1,2-dioxygenase subunit alpha: MRB56_16260, MRB56_20885; benzoate/toluate 1,2-dioxygenase subunit beta: benB; benzoate/toluate 1,2-dioxygenase reductase component: MRB56_16250, MRB56_20875.
Step 6: 1,2-Dihydroxy-6-methylcyclohexa-3,5-dienecarboxylate <=> 2,3-Dihydroxytoluene. 1,2-Dihydroxy-6-methylcyclohexa-3,5-dienecarboxylate + NAD+ <=> 2,3-Dihydroxytoluene + NADH + CO2 + H+ (R05314, EC 1.3.1.68). Catalysed by dihydroxycyclohexadiene carboxylate dehydrogenase: MRB56_16245, MRB56_20870.
Step 7: New starting compound: m-Methylbenzoate <=> 1,6-Dihydroxy-5-methylcyclohexa-2,4-dienecarboxylate. m-Methylbenzoate + NADH + Oxygen + H+ <=> 1,6-Dihydroxy-5-methylcyclohexa-2,4-dienecarboxylate + NAD+ (R05665, EC 1.14.12.-). Catalysed by benzoate/toluate 1,2-dioxygenase subunit alpha: MRB56_16260, MRB56_20885; benzoate/toluate 1,2-dioxygenase subunit beta: benB; benzoate/toluate 1,2-dioxygenase reductase component: MRB56_16250, MRB56_20875.
Step 8: 1,6-Dihydroxy-5-methylcyclohexa-2,4-dienecarboxylate <=> 2,3-Dihydroxytoluene. 1,6-Dihydroxy-5-methylcyclohexa-2,4-dienecarboxylate + NAD+ <=> 2,3-Dihydroxytoluene + CO2 + NADH + H+ (R05309, EC 1.3.1.-). Catalysed by dihydroxycyclohexadiene carboxylate dehydrogenase: MRB56_16245, MRB56_20870.

Methylcitrate cycle (module M00982, complete in this genome):
Step 1: Oxaloacetate + Propanoyl-CoA <=> 2-Methylcitrate. 2-Methylcitrate + CoA <=> Propanoyl-CoA + Oxaloacetate + H2O (R00931, EC 2.3.3.5). Catalysed by 2-methylcitrate synthase: prpC (MRB56_17130).
Step 2: 2-Methylcitrate <=> 2-Methyl-trans-aconitate. 2-Methylcitrate <=> 2-Methyl-trans-aconitate + H2O (R11263, EC 4.2.1.117). Catalysed by 2-methylcitrate dehydratase (2-methyl-trans-aconitate forming): acnD (MRB56_17125).
Step 3: 2-Methyl-trans-aconitate <=> (Z)-But-2-ene-1,2,3-tricarboxylate (R11264, EC 5.3.3.-). Catalysed by 2-methylaconitate isomerase: prpF (MRB56_17120).
Alternative to steps 2-3: 2-Methylcitrate <=> (Z)-But-2-ene-1,2,3-tricarboxylate. 2-Methylcitrate <=> (Z)-But-2-ene-1,2,3-tricarboxylate + H2O (R04424, EC 4.2.1.79). Catalysed by 2-methylcitrate dehydratase: MRB56_17115.
Step 4: (Z)-But-2-ene-1,2,3-tricarboxylate <=> (2S,3R)-3-Hydroxybutane-1,2,3-tricarboxylate. (2S,3R)-3-Hydroxybutane-1,2,3-tricarboxylate <=> (Z)-But-2-ene-1,2,3-tricarboxylate + H2O (R04425, EC 4.2.1.99). Catalysed by aconitate hydratase 2 / 2-methylisocitrate dehydratase: acnB (MRB56_12405); aconitate hydratase A / 2-methylisocitrate dehydratase: acnA (MRB56_02955), acnA (MRB56_15310).
Step 5: (2S,3R)-3-Hydroxybutane-1,2,3-tricarboxylate <=> Succinate. (2S,3R)-3-Hydroxybutane-1,2,3-tricarboxylate <=> Pyruvate + Succinate (R00409, EC 4.1.3.30). Catalysed by isocitrate/methylisocitrate lyase: MRB56_16700; methylisocitrate lyase: prpB (MRB56_17135).
Step 6: Succinate <=> Fumarate. Quinone + Succinate <=> Hydroquinone + Fumarate (R02164, EC 1.3.5.1). Catalysed by succinate dehydrogenase flavoprotein subunit: sdhA (MRB56_16925); succinate dehydrogenase iron-sulfur subunit: MRB56_16920; succinate dehydrogenase cytochrome b subunit: sdhC (MRB56_16935); succinate dehydrogenase membrane anchor subunit: sdhD (MRB56_16930).
Step 7: Fumarate <=> (S)-Malate. (S)-Malate <=> Fumarate + H2O (R01082, EC 4.2.1.2). Catalysed by fumarate hydratase, class I: MRB56_11700; fumarate hydratase, class II: MRB56_13075.
Step 8: (S)-Malate <=> Oxaloacetate. (S)-Malate + NAD+ <=> Oxaloacetate + NADH + H+ (R00342, EC 1.1.1.37). Catalysed by malate dehydrogenase: MRB56_18005.

Ectoine biosynthesis, aspartate => ectoine (module M00033, complete in this genome):
Step 1: L-Aspartate <=> 4-Phospho-L-aspartate. ATP + L-Aspartate <=> ADP + 4-Phospho-L-aspartate (R00480, EC 2.7.2.4). Catalysed by aspartate kinase: MRB56_18930.
Step 2: 4-Phospho-L-aspartate <=> L-Aspartate 4-semialdehyde. L-Aspartate 4-semialdehyde + Orthophosphate + NADP+ <=> 4-Phospho-L-aspartate + NADPH + H+ (R02291, EC 1.2.1.11). Catalysed by aspartate-semialdehyde dehydrogenase: asd (MRB56_13455).
Step 3: L-Aspartate 4-semialdehyde <=> L-2,4-Diaminobutanoate. L-Glutamate + L-Aspartate 4-semialdehyde <=> 2-Oxoglutarate + L-2,4-Diaminobutanoate (R06977, EC 2.6.1.76). Catalysed by diaminobutyrate-2-oxoglutarate transaminase: ectB (MRB56_11485); L-2,4-diaminobutyrate transaminase: MRB56_05120.
Step 4: L-2,4-Diaminobutanoate <=> N(gamma)-Acetyldiaminobutyrate. L-2,4-Diaminobutanoate + Acetyl-CoA <=> N(gamma)-Acetyldiaminobutyrate + CoA (R06978, EC 2.3.1.178). Catalysed by L-2,4-diaminobutyric acid acetyltransferase: ectA (MRB56_11490).
Step 5: N(gamma)-Acetyldiaminobutyrate <=> Ectoine. N(gamma)-Acetyldiaminobutyrate <=> H2O + Ectoine (R06979, EC 4.2.1.108). Catalysed by L-ectoine synthase: MRB56_11480.

Pentose phosphate pathway, non-oxidative phase, fructose-6P => ribose-5P (module M00007, complete in this genome):
Step 1: D-Fructose 6-phosphate + D-Glyceraldehyde 3-phosphate <=> D-Erythrose 4-phosphate + D-Xylulose 5-phosphate (R01067, EC 2.2.1.1). Catalysed by transketolase: tkt (MRB56_01355), MRB56_15415, MRB56_15420, tkt (MRB56_19165).
Step 2: D-Erythrose 4-phosphate + D-Fructose 6-phosphate <=> Sedoheptulose 7-phosphate + D-Glyceraldehyde 3-phosphate. Sedoheptulose 7-phosphate + D-Glyceraldehyde 3-phosphate <=> D-Erythrose 4-phosphate + D-Fructose 6-phosphate (R08575, EC 2.2.1.2). Catalysed by transaldolase: tal (MRB56_14665), tal (MRB56_19160).
Step 3: Sedoheptulose 7-phosphate + D-Glyceraldehyde 3-phosphate <=> D-Ribose 5-phosphate + D-Xylulose 5-phosphate (R01641, EC 2.2.1.1). Catalysed by transketolase: tkt, MRB56_15415, MRB56_15420.
Step 4: D-Xylulose 5-phosphate <=> D-Ribulose 5-phosphate. D-Ribulose 5-phosphate <=> D-Xylulose 5-phosphate (R01529, EC 5.1.3.1). Catalysed by ribulose-phosphate 3-epimerase: rpe (MRB56_17240).
Step 5: D-Ribulose 5-phosphate <=> D-Ribose 5-phosphate. D-Ribose 5-phosphate <=> D-Ribulose 5-phosphate (R01056, EC 5.3.1.6). Catalysed by ribose 5-phosphate isomerase A: rpiA (MRB56_00110); ribose 5-phosphate isomerase B: MRB56_19155.

Entner-Doudoroff pathway, glucose-6P => glyceraldehyde-3P + pyruvate (module M00008, complete in this genome):
Step 1: beta-D-Glucose 6-phosphate <=> D-Glucono-1,5-lactone 6-phosphate. beta-D-Glucose 6-phosphate + NADP+ <=> D-Glucono-1,5-lactone 6-phosphate + NADPH + H+ (R02736, EC 1.1.1.363, 1.1.1.49). Catalysed by glucose-6-phosphate 1-dehydrogenase: zwf (MRB56_18430).
Step 2: D-Glucono-1,5-lactone 6-phosphate <=> 6-Phospho-D-gluconate. D-Glucono-1,5-lactone 6-phosphate + H2O <=> 6-Phospho-D-gluconate (R02035, EC 3.1.1.31). Catalysed by 6-phosphogluconolactonase: pgl (MRB56_18425); 6-phosphogluconolactonase: MRB56_02050, MRB56_15315.
Step 3: 6-Phospho-D-gluconate <=> 2-Dehydro-3-deoxy-6-phospho-D-gluconate. 6-Phospho-D-gluconate <=> 2-Dehydro-3-deoxy-6-phospho-D-gluconate + H2O (R02036, EC 4.2.1.12). Catalysed by phosphogluconate dehydratase: edd (MRB56_18370).
Step 4: 2-Dehydro-3-deoxy-6-phospho-D-gluconate <=> D-Glyceraldehyde 3-phosphate + Pyruvate (R05605, EC 4.1.2.14). Catalysed by 2-dehydro-3-deoxyphosphogluconate aldolase / (4S)-4-hydroxy-2-oxoglutarate aldolase: MRB56_18420.

Catechol ortho-cleavage, catechol => 3-oxoadipate (module M00568, complete in this genome):
Step 1: Catechol <=> cis,cis-Muconate. Catechol + Oxygen <=> cis,cis-Muconate (R00817, EC 1.13.11.1). Catalysed by catechol 1,2-dioxygenase: catA (MRB56_16265), catA (MRB56_20890).
Step 2: cis,cis-Muconate <=> (S)-5-Oxo-2,5-dihydrofuran-2-acetate (R06989, EC 5.5.1.1). Catalysed by muconate cycloisomerase: MRB56_16270, MRB56_20900.
Step 3: (S)-5-Oxo-2,5-dihydrofuran-2-acetate <=> 2-Oxo-2,3-dihydrofuran-5-acetate (R06990, EC 5.3.3.4). Catalysed by muconolactone D-isomerase: catC (MRB56_16210), catC (MRB56_20895).
Step 4: 2-Oxo-2,3-dihydrofuran-5-acetate <=> 3-Oxoadipate. 2-Oxo-2,3-dihydrofuran-5-acetate + H2O <=> 3-Oxoadipate (R02991, EC 3.1.1.24). Catalysed by 3-oxoadipate enol-lactonase: pcaD (MRB56_16215); 3-oxoadipate enol-lactonase / 4-carboxymuconolactone decarboxylase: MRB56_20935.

Ectoine degradation, ectoine => aspartate (module M00919, complete in this genome):
Step 1: Ectoine <=> N(alpha)-Acetyl-L-2,4-diaminobutyrate. Ectoine + H2O <=> N(alpha)-Acetyl-L-2,4-diaminobutyrate (R09800, EC 3.5.4.44). Catalysed by ectoine hydrolase: doeA (MRB56_05100).
Step 2: N(alpha)-Acetyl-L-2,4-diaminobutyrate <=> L-2,4-Diaminobutanoate. N(alpha)-Acetyl-L-2,4-diaminobutyrate + H2O <=> L-2,4-Diaminobutanoate + Acetate (R09801, EC 3.5.1.125). Catalysed by N2-acetyl-L-2,4-diaminobutanoate deacetylase: doeB (MRB56_05105).
Step 3: L-2,4-Diaminobutanoate <=> L-Aspartate 4-semialdehyde. Reaction R06977 (ectB, MRB56_05120), as in step 3 of module M00033.
Step 4: L-Aspartate 4-semialdehyde <=> L-Aspartate. L-Aspartate 4-semialdehyde + NAD+ + H2O <=> L-Aspartate + NADH + H+ (R09805, EC 1.2.1.-). Catalysed by aspartate-semialdehyde dehydrogenase: MRB56_05115.

Dissimilatory nitrate reduction, nitrate => ammonia (module M00530, complete in this genome):
Step 1: Nitrate <=> Nitrite. Nitrite + Acceptor + H2O <=> Nitrate + Reduced acceptor (R00798, EC 1.7.99.-). Catalysed by nitrate reductase / nitrite oxidoreductase, alpha subunit: MRB56_13335, MRB56_21490; nitrate reductase / nitrite oxidoreductase, beta subunit: narH (MRB56_13340), narH (MRB56_21495); assimilatory nitrate reductase catalytic subunit: MRB56_06280; nitrate reductase gamma subunit: narI (MRB56_13350), narI (MRB56_21505). Alternatively: Nitrate + Hydroquinone <=> Nitrite + Quinone + H2O (R09497, EC 1.7.5.1). Catalysed by nitrate reductase / nitrite oxidoreductase, alpha subunit: MRB56_13335, MRB56_21490; nitrate reductase / nitrite oxidoreductase, beta subunit: narH; nitrate reductase gamma subunit: narI.
Step 2: Nitrite <=> Ammonia. Ammonia + 3 NAD+ + 2 H2O <=> Nitrite + 3 NADH + 3 H+ (R00787, EC 1.7.1.15, 1.7.1.4). Catalysed by nitrite reductase (NADH) large subunit: nirB (MRB56_06260); nitrite reductase (NADH) small subunit: nirD (MRB56_06255); nitrite reductase [NAD(P)H] large subunit: MRB56_06265.

Phosphate acetyltransferase-acetate kinase pathway, acetyl-CoA => acetate (module M00579, complete in this genome):
Step 1: Acetyl-CoA <=> Acetyl phosphate. Acetyl-CoA + Orthophosphate <=> CoA + Acetyl phosphate (R00230, EC 2.3.1.8). Catalysed by phosphate acetyltransferase: pta (MRB56_06750); phosphate acetyltransferase: pta (MRB56_06905).
Step 2: Acetyl phosphate <=> Acetate. ATP + Acetate <=> ADP + Acetyl phosphate (R00315, EC 2.7.2.1). Catalysed by acetate kinase: MRB56_06910.

Reductive pentose phosphate cycle (Calvin cycle) (module M00165, partly present):
Step 1: CO2 + D-Ribulose 1,5-bisphosphate <=> 3-Phospho-D-glycerate. Reaction R00024. No gene is listed for this step.
Step 2: 3-Phospho-D-glycerate <=> 3-Phospho-D-glyceroyl phosphate. ATP + 3-Phospho-D-glycerate <=> ADP + 3-Phospho-D-glyceroyl phosphate (R01512, EC 2.7.2.3). Catalysed by phosphoglycerate kinase: MRB56_01330.
Step 3: 3-Phospho-D-glyceroyl phosphate <=> D-Glyceraldehyde 3-phosphate. D-Glyceraldehyde 3-phosphate + Orthophosphate + NAD+ <=> 3-Phospho-D-glyceroyl phosphate + NADH + H+ (R01061, EC 1.2.1.12). Catalysed by glyceraldehyde 3-phosphate dehydrogenase (phosphorylating): gap (MRB56_00920), MRB56_09570.
Step 4: D-Glyceraldehyde 3-phosphate <=> Glycerone phosphate (R01015, EC 5.3.1.1). Catalysed by triosephosphate isomerase (TIM): tpiA (MRB56_01180).
Step 5: D-Glyceraldehyde 3-phosphate + Glycerone phosphate <=> D-Fructose 1,6-bisphosphate. D-Fructose 1,6-bisphosphate <=> Glycerone phosphate + D-Glyceraldehyde 3-phosphate (R01068, EC 4.1.2.13). Catalysed by fructose-bisphosphate aldolase, class II: fba (MRB56_01325); fructose-bisphosphate aldolase, class I: MRB56_01350.
Step 6: D-Fructose 1,6-bisphosphate <=> D-Fructose 6-phosphate. Reaction R00762. No gene is listed for this step.
Step 7: D-Fructose 6-phosphate + D-Glyceraldehyde 3-phosphate <=> D-Erythrose 4-phosphate + D-Xylulose 5-phosphate. Reaction R01067 (tkt, MRB56_15415, MRB56_15420), as in step 1 of module M00007.
Step 8: D-Erythrose 4-phosphate + Glycerone phosphate <=> Sedoheptulose 1,7-bisphosphate. Sedoheptulose 1,7-bisphosphate <=> Glycerone phosphate + D-Erythrose 4-phosphate (R01829, EC 4.1.2.13). Catalysed by fructose-bisphosphate aldolase, class II: fba; fructose-bisphosphate aldolase, class I: MRB56_01350.
Step 9: From the product of step 7: D-Erythrose 4-phosphate + D-Fructose 6-phosphate <=> Sedoheptulose 7-phosphate + D-Glyceraldehyde 3-phosphate. Reaction R08575 (tal), as in step 2 of module M00007.
Step 10: From the product of step 8: Sedoheptulose 1,7-bisphosphate <=> Sedoheptulose 7-phosphate. Reaction R01845. No gene is listed for this step.
Step 11: Sedoheptulose 7-phosphate + D-Glyceraldehyde 3-phosphate <=> D-Ribose 5-phosphate + D-Xylulose 5-phosphate. Reaction R01641 (tkt, MRB56_15415, MRB56_15420), as in step 3 of module M00007.
Step 12: D-Ribose 5-phosphate <=> D-Ribulose 5-phosphate. Reaction R01056 (rpiA, MRB56_19155), as in step 5 of module M00007.
Step 13: From the product of step 11: D-Xylulose 5-phosphate <=> D-Ribulose 5-phosphate. Reaction R01529 (rpe), as in step 4 of module M00007.
Step 14: D-Ribulose 5-phosphate <=> D-Ribulose 1,5-bisphosphate. ATP + D-Ribulose 5-phosphate <=> ADP + D-Ribulose 1,5-bisphosphate (R01523, EC 2.7.1.19). Catalysed by phosphoribulokinase: MRB56_03860.

Pentose phosphate pathway (Pentose phosphate cycle) (module M00004, partly present):
Step 1: beta-D-Glucose 6-phosphate <=> D-Glucono-1,5-lactone 6-phosphate. Reaction R02736 (zwf), as in step 1 of module M00008. Alternatively: beta-D-Glucose 6-phosphate + NAD+ <=> D-Glucono-1,5-lactone 6-phosphate + NADH + H+ (R10907, EC 1.1.1.363). Catalysed by glucose-6-phosphate 1-dehydrogenase: zwf.
Step 2: D-Glucono-1,5-lactone 6-phosphate <=> 6-Phospho-D-gluconate. Reaction R02035 (pgl, MRB56_02050, MRB56_15315), as in step 2 of module M00008.
Step 3: 6-Phospho-D-gluconate <=> D-Ribulose 5-phosphate. Reaction R01528 or R10221. No gene is listed for this step.
Step 4: D-Ribulose 5-phosphate <=> D-Xylulose 5-phosphate. Reaction R01529 (rpe), as in step 4 of module M00007.
Step 5: From the product of step 3: D-Ribulose 5-phosphate <=> D-Ribose 5-phosphate. Reaction R01056 (rpiA, MRB56_19155), as in step 5 of module M00007.
Step 6: D-Ribose 5-phosphate + D-Xylulose 5-phosphate <=> Sedoheptulose 7-phosphate + D-Glyceraldehyde 3-phosphate. Reaction R01641 (tkt, MRB56_15415, MRB56_15420), as in step 3 of module M00007.
Step 7: Sedoheptulose 7-phosphate + D-Glyceraldehyde 3-phosphate <=> D-Erythrose 4-phosphate + D-Fructose 6-phosphate. Reaction R08575 (tal), as in step 2 of module M00007.
Step 8: D-Erythrose 4-phosphate + D-Xylulose 5-phosphate <=> D-Fructose 6-phosphate + D-Glyceraldehyde 3-phosphate. Reaction R01067 (tkt, MRB56_15415, MRB56_15420), as in step 1 of module M00007.
Step 9: D-Fructose 6-phosphate <=> alpha-D-Glucose 6-phosphate. alpha-D-Glucose 6-phosphate <=> D-Fructose 6-phosphate (R13199, EC 5.3.1.9). Catalysed by glucose-6-phosphate isomerase: pgi (MRB56_00910), pgi (MRB56_17590), pgi (MRB56_19685).
Step 10: alpha-D-Glucose 6-phosphate <=> beta-D-Glucose 6-phosphate (R02739, EC 5.1.3.15, 5.3.1.9). Catalysed by glucose-6-phosphate 1-epimerase: MRB56_18380; glucose-6-phosphate isomerase: pgi.

Reductive citrate cycle (Arnon-Buchanan cycle) (module M00173, partly present):
Step 1: Acetyl-CoA <=> Pyruvate. Reaction R01196 or R10866. No gene is listed for this step.
Step 2: Pyruvate <=> Phosphoenolpyruvate. ATP + Pyruvate + H2O <=> AMP + Phosphoenolpyruvate + Orthophosphate (R00199, EC 2.7.9.2). Catalysed by pyruvate, water dikinase: ppsA (MRB56_10220).
Step 3: Phosphoenolpyruvate <=> Oxaloacetate. Orthophosphate + Oxaloacetate <=> H2O + Phosphoenolpyruvate + CO2 (R00345, EC 4.1.1.31). Catalysed by phosphoenolpyruvate carboxylase: ppc (MRB56_13845).
Step 4: Oxaloacetate <=> (S)-Malate. Reaction R00342 (MRB56_18005), as in step 8 of module M00982.
Step 5: (S)-Malate <=> Fumarate. Reaction R01082 (MRB56_11700, MRB56_13075), as in step 7 of module M00982.
Step 6: Fumarate <=> Succinate. Reaction R02164 (sdhA, MRB56_16920, sdhC, sdhD), as in step 6 of module M00982.
Step 7: Succinate <=> Succinyl-CoA. ATP + Succinate + CoA <=> ADP + Orthophosphate + Succinyl-CoA (R00405, EC 6.2.1.5). Catalysed by succinyl-CoA synthetase alpha subunit: sucD (MRB56_16895); succinyl-CoA synthetase beta subunit: sucC (MRB56_16900).
Step 8: Succinyl-CoA <=> 2-Oxoglutarate. Reaction R01197. No gene is listed for this step.
Step 9: 2-Oxoglutarate <=> Isocitrate. Isocitrate + NADP+ <=> 2-Oxoglutarate + CO2 + NADPH + H+ (R00267, EC 1.1.1.42). Catalysed by isocitrate dehydrogenase: icd (MRB56_16660).
Step 10: Isocitrate <=> cis-Aconitate. Isocitrate <=> cis-Aconitate + H2O (R01900, EC 4.2.1.3). Catalysed by aconitate hydratase 2 / 2-methylisocitrate dehydratase: acnB; aconitate hydratase A / 2-methylisocitrate dehydratase: acnA.
Step 11: cis-Aconitate <=> Citrate. Citrate <=> cis-Aconitate + H2O (R01325, EC 4.2.1.3). Catalysed by aconitate hydratase 2 / 2-methylisocitrate dehydratase: acnB; aconitate hydratase A / 2-methylisocitrate dehydratase: acnA.
Step 12: Citrate <=> (3S)-Citryl-CoA. Reaction R01322. No gene is listed for this step.
Step 13: (3S)-Citryl-CoA <=> Oxaloacetate + Acetyl-CoA. Reaction R00354. No gene is listed for this step.

Lysine degradation, bacteria, L-lysine => glutarate => succinate/acetyl-CoA (module M00957, partly present):
Step 1: L-Lysine <=> 5-Aminopentanamide. Reaction R00449. No gene is listed for this step.
Step 2: 5-Aminopentanamide <=> 5-Aminopentanoate. 5-Aminopentanamide + H2O <=> 5-Aminopentanoate + Ammonia (R02273, EC 3.5.1.30). Catalysed by 5-aminopentanamidase: MRB56_02130.
Step 3: 5-Aminopentanoate <=> 5-Oxopentanoate. 5-Aminopentanoate + 2-Oxoglutarate <=> 5-Oxopentanoate + L-Glutamate (R02274, EC 2.6.1.48). Catalysed by 5-aminovalerate/4-aminobutyrate aminotransferase: gabT (MRB56_16760).
Step 4: 5-Oxopentanoate <=> Glutarate. 5-Oxopentanoate + NAD+ + H2O <=> Glutarate + NADH + H+ (R02401, EC 1.2.1.20). Catalysed by succinate-semialdehyde dehydrogenase / glutarate-semialdehyde dehydrogenase: MRB56_05535, MRB56_07855, MRB56_09370, MRB56_14815, MRB56_16755.
Step 5: Glutarate + 2-Oxoglutarate <=> (S)-2-Hydroxyglutarate + Succinate. Reaction R12216. No gene is listed for this step.
Step 6: (S)-2-Hydroxyglutarate <=> 2-Oxoglutarate. (S)-2-Hydroxyglutarate + Quinone <=> 2-Oxoglutarate + Hydroquinone (R12217, EC 1.1.5.13). Catalysed by (S)-2-hydroxyglutarate dehydrogenase: lhgO (MRB56_04415).
Step 7: From the product of step 4: Glutarate <=> Glutaryl-CoA. Glutarate + Succinyl-CoA <=> Glutaryl-CoA + Succinate (R13035, EC 2.8.3.-). Catalysed by glutaryl-CoA transferase: MRB56_10190.
Step 8: Glutaryl-CoA <=> Crotonoyl-CoA. Glutaryl-CoA + Electron-transferring flavoprotein <=> Crotonoyl-CoA + Reduced electron-transferring flavoprotein + CO2 (R02488, EC 1.3.8.6). Catalysed by glutaryl-CoA dehydrogenase: MRB56_10185.
Step 9: Crotonoyl-CoA <=> (S)-3-Hydroxybutanoyl-CoA. (S)-3-Hydroxybutanoyl-CoA <=> Crotonoyl-CoA + H2O (R03026, EC 4.2.1.17). Catalysed by 3-hydroxyacyl-CoA dehydrogenase / enoyl-CoA hydratase / 3-hydroxybutyryl-CoA epimerase: MRB56_16145; 3-hydroxyacyl-CoA dehydrogenase / enoyl-CoA hydratase / 3-hydroxybutyryl-CoA epimerase / enoyl-CoA isomerase: fadB (MRB56_17000).
Step 10: (S)-3-Hydroxybutanoyl-CoA <=> Acetoacetyl-CoA. (S)-3-Hydroxybutanoyl-CoA + NAD+ <=> Acetoacetyl-CoA + NADH + H+ (R01975, EC 1.1.1.35). Catalysed by 3-hydroxyacyl-CoA dehydrogenase / enoyl-CoA hydratase / 3-hydroxybutyryl-CoA epimerase: MRB56_16145; 3-hydroxyacyl-CoA dehydrogenase / enoyl-CoA hydratase / 3-hydroxybutyryl-CoA epimerase / enoyl-CoA isomerase: fadB.
Step 11: Acetoacetyl-CoA <=> Acetyl-CoA. 2 Acetyl-CoA <=> CoA + Acetoacetyl-CoA (R00238, EC 2.3.1.16, 2.3.1.9). Catalysed by acetyl-CoA C-acetyltransferase: MRB56_01280, MRB56_14625, MRB56_16150; acetyl-CoA acyltransferase: fadA (MRB56_16995).

Lysine degradation, bacteria, L-lysine => D-lysine => succinate (module M00960, partly present):
Step 1: L-Lysine <=> D-Lysine (R00460, EC 5.1.1.10). Catalysed by amino-acid racemase: MRB56_07005.
Step 2: D-Lysine <=> 6-Amino-2-oxohexanoate (R13034). Catalysed by D-lysine oxidase: MRB56_10025.
Step 3: 6-Amino-2-oxohexanoate => Delta1-Piperideine-2-carboxylate. 6-Amino-2-oxohexanoate <=> Delta1-Piperideine-2-carboxylate + H2O (R04175). Non-enzymatic.
Step 4: Delta1-Piperideine-2-carboxylate <=> L-Pipecolate. L-Pipecolate + NADP+ <=> Delta1-Piperideine-2-carboxylate + NADPH + H+ (R02203, EC 1.5.1.21). Catalysed by delta1-piperideine-2-carboxylate reductase: MRB56_15745.
Step 5: L-Pipecolate <=> (S)-2,3,4,5-Tetrahydropyridine-2-carboxylate. (S)-2,3,4,5-Tetrahydropyridine-2-carboxylate <=> L-Pipecolate (R08414). Catalysed by L-pipecolate oxidase: MRB56_15560.
Step 6: (S)-2,3,4,5-Tetrahydropyridine-2-carboxylate => L-2-Aminoadipate 6-semialdehyde. Reaction R02317. No gene is listed for this step.
Step 7: L-2-Aminoadipate 6-semialdehyde <=> L-2-Aminoadipate (R13037). Catalysed by L-aminoadipate-semialdehyde dehydrogenase: MRB56_15575.
Step 8: L-2-Aminoadipate <=> 2-Oxoadipate. L-2-Aminoadipate + 2-Oxoglutarate <=> 2-Oxoadipate + L-Glutamate (R01939, EC 2.6.1.39). Catalysed by 2-aminoadipate transaminase: MRB56_15595.
Step 9: 2-Oxoadipate <=> (R)-2-Hydroxyglutarate. 2-Oxoadipate + Oxygen <=> (R)-2-Hydroxyglutarate + CO2 (R13011, EC 1.13.11.93). Catalysed by 2-oxoadipate dioxygenase/decarboxylase: MRB56_22960.
Step 10: (R)-2-Hydroxyglutarate <=> 2-Oxoglutarate (R13036, EC 1.1.-.-). Catalysed by (R)-2-hydroxyglutarate dehydrogenase: MRB56_17180.
Step 11: 2-Oxoglutarate <=> Succinate. Reaction R12216. No gene is listed for this step.

Formaldehyde assimilation, serine pathway (module M00346, partly present):
Step 1: Glycine <=> L-Serine. 5,10-Methylenetetrahydrofolate + Glycine + H2O <=> Tetrahydrofolate + L-Serine (R00945, EC 2.1.2.1). Catalysed by glycine hydroxymethyltransferase: MRB56_18205, MRB56_18575.
